Pathway: Glycerolipid metabolism - Enterococcus sp. CR-Ec1
KEGG pathway eni00561
Organism: Enterococcus sp. CR-Ec1 (Prokaryotes > Bacteria > Bacilli > Enterococcus)
Projected from a reference pathway through KEGG orthologs, so not all of it need apply to this organism.
Only part of this genome's gene assignments is listed here.
Class: Metabolism > Lipid metabolism

Reactions
  1-Acyl-sn-glycerol 3-phosphate => Phosphatidate. Phosphatidate + CoA <=> 1-Acyl-sn-glycerol 3-phosphate + Acyl-CoA (R02241, EC 2.3.1.51). Catalysed by 1-acyl-sn-glycerol-3-phosphate acyltransferase: CXM95_06460.
  Digalactosyl-diacylglycerol => 1,2-Diacyl-3-beta-D-galactosyl-sn-glycerol. Digalactosyl-diacylglycerol + H2O <=> 1,2-Diacyl-3-beta-D-galactosyl-sn-glycerol + D-Galactose (R04470, EC 3.2.1.22). Catalysed by alpha-galactosidase: CXM95_11870.
  Glycerone => Glycerone phosphate. Phosphoenolpyruvate + Glycerone <=> Pyruvate + Glycerone phosphate (R01012, EC 2.7.1.121). Catalysed by phosphoenolpyruvate---glycerone phosphotransferase subunit DhaK: dhaK (CXM95_15065); phosphoenolpyruvate---glycerone phosphotransferase subunit DhaL: dhaL (CXM95_15070); phosphoenolpyruvate---glycerone phosphotransferase subunit DhaM: CXM95_15060.
